Tyrosine, Tryptophan, and Phenylalanine Metabolism in Cupriavidus necator H16
Subsystem of Model Exported from COBRA Toolbox (SBRCNottingham/CnecatorGSM), a genome-scale metabolic model of Cupriavidus necator H16. It holds 5 reactions and 5 genes.
The model file names no subsystems; reactions are grouped by the subsystem or pathway that their identifiers have in BiGG, VMH, KEGG or MetaCyc, so a group may be only a fragment of its pathway.

1. CHORISMATE-SYNTHASE-RXN, EC 4.2.3.5
   5-enolpyruvoyl-shikimate 3-phosphate <-> phosphate + chorismate  (cytosol)
   Genes: aroC [H16_A1317]

2. TRYPSYN-RXN, EC 4.2.1.20
   (1S,2R)-1-C-(indol-3-yl)glycerol 3-phosphate + L-serine -> L-tryptophan + H2O + D-glyceraldehyde 3-phosphate  (cytosol)
   Genes: trpA [H16_A2612] and trpB [H16_A2614]

3. PREPHENATEDEHYDRAT-RXN, EC 4.2.1.51
   prephenate + H+ <-> H2O + 3-phenyl-2-oxopropanoate + CO2  (cytosol)

4. PREPHENATEDEHYDROG-RXN, EC 1.3.1.12
   prephenate + NAD+ <-> 3-(4-hydroxyphenyl)pyruvate + NADH + CO2  (cytosol)
   Genes: tyrA [H16_A0794]

5. SHIKIMATE-KINASE-RXN, EC 2.7.1.71
   ATP + shikimate <-> ADP + shikimate 3-phosphate + H+  (cytosol)
   Genes: aroL [H16_A3435]

Genes: aroC, trpA, trpB, aroL, tyrA